Fermentations: Mixed acid in Pseudomonas aeruginosa PAO1
Subsystem of Pseudomonas_aeruginosa_PAO1_SEED_model (yw595/SEED), a genome-scale metabolic model of Pseudomonas aeruginosa PAO1. It holds 4 reactions and 3 genes.

reaction | equation | compartment | EC | gene rule | PMID
ATP:acetate phosphotransferase | ATP + Acetate + H+ <=> ADP + Acetylphosphate | cytosol | 2.7.2.15 | peg.837 | -
Ethanol:NAD+ oxidoreductase | NAD + Ethanol <=> NADH + H+ + Acetaldehyde | cytosol | 1.1.1.1 | peg.1991 | -
acetaldehyde:NAD+ oxidoreductase (CoA-acetylating) | NAD + CoA + Acetaldehyde <=> NADH + Acetyl-CoA + H+ | cytosol | 1.2.1.10 | peg.1991 | -
Orthophosphate:oxaloacetate carboxyl-lyase (phosphorylating) | Phosphate + Oxaloacetate + 2 H+ <=> H2O + CO2 + Phosphoenolpyruvate | cytosol | 4.1.1.31 | peg.3687 | -